UTP and CTP dephosphorylation II in an organism or community that the file does not name
Subsystem of GCA_000012845.1 (dienerlab/2026_strain_course), a genome-scale metabolic model of an organism or community that the file does not name. It holds 4 reactions and 5 genes.

- H2O + ATP -> H+ + ADP + Phosphate in the cytosol. ATP phosphohydrolase (protein-secreting) (EC 7.1.2.2), encoded by CP000140_1_264 or CP000140_1_825 or CP000140_1_1679.
- ATP + NH3 + UTP -> 2 H+ + ADP + Phosphate + CTP in the cytosol. UTP:ammonia ligase(ADP-forming) (EC 6.3.4.2), encoded by CP000140_1_518.
- H2O + ATP + L-Glutamine + UTP -> 2 H+ + ADP + Phosphate + L-Glutamate + CTP in the cytosol. UTP:L-glutamine amido-ligase (ADP-forming) (EC 6.3.4.2), encoded by CP000140_1_518.
- 2 H+ + O2 + 2 NADH -> 2 H2O + 2 NAD in the cytosol. rxn13771 (EC 3.6.1.54), encoded by CP000140_1_2617.